One subsystem of Path2Models BMID000000141568, a genome-scale metabolic model of Gluconacetobacter diazotrophicus (strain ATCC 49037 / DSM 5601 / PAl5): 2 reactions and 3 genes.
The model assigns no subsystems; reactions are grouped by the KEGG pathway of their KEGG reaction, so a group may be only a fragment of its pathway. Arrows are two-way because the pipeline did not curate directions.

1. retinol:NAD+ oxidoreductase, EC 1.1.1.1, 1.1.1.105
   H(+) + NADH(2-) + retinal ⇌ all-trans-retinol + NAD(+)  (intracellular)
   Genes: GDI_0902 or GDI_1852 or GDI_2473

2. retinol: NADP+ oxidoreductase, EC 1.1.1.-, 1.1.1.105, 1.1.1.300
   H(+) + retinal + NADPH ⇌ all-trans-retinol + NADP(+)  (intracellular)
   Genes: GDI_0902 or GDI_1852 or GDI_2473

Genes: GDI_0902, GDI_1852, GDI_2473

Subsystem: Retinol metabolism